Cardiolipin Biosynthesis CL(10:0/i-14:0/16:0/18:0) (SMP0181060, PW182752)

Organism: Homo sapiens
Category: Metabolite Pathway / Metabolic

Summary:
Cardiolipin (CL) is an important component of the inner mitochondrial membrane where it constitutes about 20% of the total lipid composition. It is essential for the optimal function of numerous enzymes that are involved in mitochondrial energy metabolism (Wikipedia). Cardiolipin biosynthesis occurs mainly in the mitochondria, but there also exists an alternative synthesis route for CDP-diacylglycerol that takes place in the endoplasmic reticulum. This second route may supplement this pathway. All membrane-localized enzymes are coloured dark green in the image. First, dihydroxyacetone phosphate (or glycerone phosphate) from glycolysis is used by the cytosolic enzyme glycerol-3-phosphate dehydrogenase [NAD(+)] to synthesize sn-glycerol 3-phosphate. Second, the mitochondrial outer membrane enzyme glycerol-3-phosphate acyltransferase esterifies an acyl-group to the sn-1 position of sn-glycerol 3-phosphate to form 1-acyl-sn-glycerol 3-phosphate (lysophosphatidic acid or LPA). Third, the enzyme 1-acyl-sn-glycerol-3-phosphate acyltransferase converts LPA into phosphatidic acid (PA or 1,2-diacyl-sn-glycerol 3-phosphate) by esterifying an acyl-group to the sn-2 position of the glycerol backbone. PA is then transferred to the inner mitochondrial membrane to continue cardiolipin synthesis. Fourth, magnesium-dependent phosphatidate cytidylyltransferase catalyzes the conversion of PA into CDP-diacylglycerol. Fifth, CDP-diacylglycerol--glycerol-3-phosphate 3-phosphatidyltransferase synthesizes phosphatidylglycerophosphate (PGP). Sixth, phosphatidylglycerophosphatase and protein-tyrosine phosphatase dephosphorylates PGP to form phosphatidylglycerol (PG). Last, cardiolipin synthase catalyzes the synthesis of cardiolipin by transferring a phosphatidyl group from a second CDP-diacylglycerol to PG. It requires a divalent metal cation cofactor.

Reactions among these elements:
1. Dihydroxyacetone phosphate + NADH => Glycerol 3-phosphate + NAD; enzyme: Glycerol-3-phosphate dehydrogenase [NAD(+)], cytoplasmic (GPD1)
2. Decanoyl-CoA + Glycerol 3-phosphate => Coenzyme A + LysoPA(10:0/0:0); enzyme: Glycerol-3-phosphate acyltransferase (GPAM), glycerol-3-phosphate acyltransferase
3. LysoPA(10:0/0:0) + Isotetradecanoyl-CoA => Coenzyme A + PA(10:0/i-14:0); enzyme: 1-Acyl-sn-glycerol-3-phosphate acyltransferase epsilon

Proteins:
Glycerol-3-phosphate dehydrogenase [NAD(+)], cytoplasmic (GPD1, P21695); 1-Acyl-sn-glycerol-3-phosphate acyltransferase epsilon (AGPAT5, Q9NUQ2); Phosphatidate cytidylyltransferase 2 (CDS2, O95674); CDP-diacylglycerol--glycerol-3-phosphate 3-phosphatidyltransferase, mitochondrial (PGS1, Q32NB8); Phosphatidylglycerophosphatase and protein-tyrosine phosphatase 1 (PTPMT1, Q8WUK0); Cardiolipin synthase (CRLS1, Q9UJA2); Glycerol-3-phosphate acyltransferase

Genes in the diagram:
GPAM

Metabolites:
CDP-DG(16:0/18:0); Coenzyme A; Cytidine monophosphate; Cytidine triphosphate; Decanoyl-CoA; Dihydroxyacetone phosphate; Glycerol 3-phosphate; Hydrogen Ion; Isotetradecanoyl-CoA; LysoPA(10:0/0:0); NAD; NADH; PA(10:0/i-14:0); PG(16:0/16:0); Phosphate; Pyrophosphate; Water

References:
PMID 16678169, PMID 21173190, PMID 22409430, PMID 18238778, PMID 16460752, PMID 24549054, PMID 7772607, PMID 14702039, PMID 17974005